Geraniol degradation in Candidatus Nitrospira defluvii
Subsystem of Path2Models BMID000000141150, a genome-scale metabolic model of Candidatus Nitrospira defluvii. It holds 3 reactions and 2 genes.
The model assigns no subsystems; reactions are grouped by the KEGG pathway of their KEGG reaction, so a group may be only a fragment of its pathway. Arrows are two-way because the pipeline did not curate directions.

reaction | equation | compartment | EC | gene rule | PMID
MNXR17833_i: 3-hydroxy-5-methylhex-4-enoyl-CoA:NAD+ oxidoreductase | H(+) + NADH(2-) + 5-methyl-3-oxo-4-hexenoyl-CoA <=> 3-hydroxy-5-methylhex-4-enoyl-CoA + NAD(+) | intracellular | 1.1.1.35 | NIDE3103 | -
MNXR17832_i: 3-hydroxy-5-methylhex-4-enoyl-CoA hydro-lyase | H2O + (2E)-5-methylhexa-2,4-dienoyl-CoA <=> 3-hydroxy-5-methylhex-4-enoyl-CoA | intracellular | 4.2.1.-, 4.2.1.17 | NIDE3103 | -
MNXR56735_i: 3-hydroxy-3-(4-methylpent-3-en-1-yl)glutaryl-CoA acetate-lyase (7-methyl-3-oxooct-6-enoyl-CoA-forming) | 4 H(+) + acetate + 7-methyl-3-oxooct-6-enoyl-CoA OK <=> 4 H(+) + 3-hydroxy-3-(4-methylpent-3-en-1-yl)glutaryl-CoA(5-) | intracellular | 4.1.3.26, 4.1.3.4 | NIDE3123 | -

Genes: NIDE3103, NIDE3123